Pathway: Biosynthesis of amino acids - Thioalkalivibrio nitratireducens
KEGG pathway tni01230
Organism: Thioalkalivibrio nitratireducens (Prokaryotes > Bacteria > other Gammaproteobacteria > Thioalkalivibrio)
Derived from the reference map by orthology, which does not show that the pathway is active here.
Class: Pathway map

This map presents a modular architecture of the biosynthesis pathways of twenty amino acids, which may be viewed as consisting of the core part and its extensions. The core part is the KEGG module for conversion of three-carbon compounds from glyceraldehyde-3P to pyruvate, together with the pathways around serine and glycine. This KEGG module is the most conserved one in the KEGG MODULE database and is found in almost all the completely sequenced genomes. The extensions are the pathways containing the reaction modules RM001, RM033, RM032, and RM002 for biosynthesis of branched-chain amino acids (left) and basic amino acids (bottom), and the pathways for biosynthesis of histidine and aromatic amino acids (top right). It is interesting to note that the so-called essential amino acids that cannot be synthesized in human and other organisms generally appear in these extensions. Furthermore, the bottom extension of basic amino acids appears to be most divergent containing multiple pathways for lysine biosynthesis and multiple gene sets for arginine biosynthesis.

## Valine/isoleucine biosynthesis, pyruvate => valine / 2-oxobutanoate => isoleucine (module M00019, complete in this genome)
1. Pyruvate => (S)-2-Acetolactate. (S)-2-Acetolactate + CO2 <=> 2 Pyruvate (R00226, EC 2.2.1.6). Catalysed by acetolactate synthase I/II/III large subunit: budB_[H] (TVNIR_1006), ilvI_[H] (TVNIR_3225); acetolactate synthase I/III small subunit: ilvH_[H] (TVNIR_3224).
2. (S)-2-Acetolactate <=> 3-Hydroxy-3-methyl-2-oxobutanoic acid (R05071, EC 1.1.1.86). Catalysed by ketol-acid reductoisomerase: ilvC_[H] (TVNIR_3223).
3. 3-Hydroxy-3-methyl-2-oxobutanoic acid => (R)-2,3-Dihydroxy-3-methylbutanoate. (R)-2,3-Dihydroxy-3-methylbutanoate + NADP+ <=> 3-Hydroxy-3-methyl-2-oxobutanoic acid + NADPH + H+ (R04440, EC 1.1.1.86). Catalysed by ketol-acid reductoisomerase: ilvC_[H].
* Alternative to steps 2-3: (S)-2-Acetolactate => (R)-2,3-Dihydroxy-3-methylbutanoate. (R)-2,3-Dihydroxy-3-methylbutanoate + NADP+ <=> (S)-2-Acetolactate + NADPH + H+ (R04439, EC 1.1.1.86). Catalysed by ketol-acid reductoisomerase: ilvC_[H].
4. (R)-2,3-Dihydroxy-3-methylbutanoate => 3-Methyl-2-oxobutanoic acid. (R)-2,3-Dihydroxy-3-methylbutanoate <=> 3-Methyl-2-oxobutanoic acid + H2O (R04441, EC 4.2.1.9). Catalysed by dihydroxy-acid dehydratase: TVNIR_0459, TVNIR_3072.
5. 3-Methyl-2-oxobutanoic acid <=> L-Valine. L-Valine + 2-Oxoglutarate <=> 3-Methyl-2-oxobutanoic acid + L-Glutamate (R01214, EC 2.6.1.42). Catalysed by branched-chain amino acid aminotransferase: ilvE_[H] (TVNIR_0503).
6. New starting compound: 2-Oxobutanoate => (S)-2-Aceto-2-hydroxybutanoate. Pyruvate + 2-Oxobutanoate <=> (S)-2-Aceto-2-hydroxybutanoate + CO2 (R08648, EC 2.2.1.6). Catalysed by acetolactate synthase I/II/III large subunit: budB_[H], ilvI_[H]; acetolactate synthase I/III small subunit: ilvH_[H].
7. (S)-2-Aceto-2-hydroxybutanoate <=> (R)-3-Hydroxy-3-methyl-2-oxopentanoate (R05069, EC 1.1.1.86). Catalysed by ketol-acid reductoisomerase: ilvC_[H].
8. (R)-3-Hydroxy-3-methyl-2-oxopentanoate => (R)-2,3-Dihydroxy-3-methylpentanoate. (R)-2,3-Dihydroxy-3-methylpentanoate + NADP+ <=> (R)-3-Hydroxy-3-methyl-2-oxopentanoate + NADPH + H+ (R05068, EC 1.1.1.86). Catalysed by ketol-acid reductoisomerase: ilvC_[H].
9. (R)-2,3-Dihydroxy-3-methylpentanoate => (S)-3-Methyl-2-oxopentanoic acid. (R)-2,3-Dihydroxy-3-methylpentanoate <=> (S)-3-Methyl-2-oxopentanoic acid + H2O (R05070, EC 4.2.1.9). Catalysed by dihydroxy-acid dehydratase: TVNIR_0459, TVNIR_3072.
10. (S)-3-Methyl-2-oxopentanoic acid <=> L-Isoleucine. L-Isoleucine + 2-Oxoglutarate <=> (S)-3-Methyl-2-oxopentanoic acid + L-Glutamate (R02199, EC 2.6.1.42). Catalysed by branched-chain amino acid aminotransferase: ilvE_[H].

## Histidine biosynthesis, PRPP => histidine (module M00026, complete in this genome)
1. 5-Phospho-alpha-D-ribose 1-diphosphate => 1-(5-Phospho-D-ribosyl)-ATP. 1-(5-Phospho-D-ribosyl)-ATP + Diphosphate <=> ATP + 5-Phospho-alpha-D-ribose 1-diphosphate (R01071, EC 2.4.2.17). Catalysed by ATP phosphoribosyltransferase: hisG_[H] (TVNIR_2628); ATP phosphoribosyltransferase regulatory subunit: hisZ_[H] (TVNIR_3264).
2. 1-(5-Phospho-D-ribosyl)-ATP => Phosphoribosyl-AMP. 1-(5-Phospho-D-ribosyl)-ATP + H2O <=> Phosphoribosyl-AMP + Diphosphate (R04035, EC 3.6.1.31). Catalysed by phosphoribosyl-ATP pyrophosphohydrolase: hisE_[H] (TVNIR_0068).
3. Phosphoribosyl-AMP => 5-(5-Phospho-D-ribosylaminoformimino)-1-(5-phosphoribosyl)-imidazole-4-carboxamide. Phosphoribosyl-AMP + H2O <=> 5-(5-Phospho-D-ribosylaminoformimino)-1-(5-phosphoribosyl)-imidazole-4-carboxamide (R04037, EC 3.5.4.19). Catalysed by phosphoribosyl-AMP cyclohydrolase: hisI_[H] (TVNIR_0885).
4. 5-(5-Phospho-D-ribosylaminoformimino)-1-(5-phosphoribosyl)-imidazole-4-carboxamide <=> N-(5'-Phospho-D-1'-ribulosylformimino)-5-amino-1-(5''-phospho-D-ribosyl)-4-imidazolecarboxamide (R04640, EC 5.3.1.16). Catalysed by phosphoribosylformimino-5-aminoimidazole carboxamide ribotide isomerase: hisA_[H] (TVNIR_0070).
5. N-(5'-Phospho-D-1'-ribulosylformimino)-5-amino-1-(5''-phospho-D-ribosyl)-4-imidazolecarboxamide => D-erythro-1-(Imidazol-4-yl)glycerol 3-phosphate. N-(5'-Phospho-D-1'-ribulosylformimino)-5-amino-1-(5''-phospho-D-ribosyl)-4-imidazolecarboxamide + L-Glutamine <=> D-erythro-1-(Imidazol-4-yl)glycerol 3-phosphate + 1-(5'-Phosphoribosyl)-5-amino-4-imidazolecarboxamide + L-Glutamate (R04558, EC 4.3.2.10). Catalysed by imidazole glycerol-phosphate synthase subunit HisF: hisF_[H] (TVNIR_0069); imidazole glycerol-phosphate synthase subunit HisH: hisH_[H] (TVNIR_0071).
6. D-erythro-1-(Imidazol-4-yl)glycerol 3-phosphate => 3-(Imidazol-4-yl)-2-oxopropyl phosphate. D-erythro-1-(Imidazol-4-yl)glycerol 3-phosphate <=> 3-(Imidazol-4-yl)-2-oxopropyl phosphate + H2O (R03457, EC 4.2.1.19). Catalysed by imidazoleglycerol-phosphate dehydratase: hisB_[H] (TVNIR_0072).
7. 3-(Imidazol-4-yl)-2-oxopropyl phosphate => L-Histidinol phosphate. L-Histidinol phosphate + 2-Oxoglutarate <=> 3-(Imidazol-4-yl)-2-oxopropyl phosphate + L-Glutamate (R03243, EC 2.6.1.9). Catalysed by histidinol-phosphate aminotransferase: TVNIR_1810, hisC2_[H] (TVNIR_2625).
8. L-Histidinol phosphate => L-Histidinol. Reaction R03013. No gene is listed for this step.
9. L-Histidinol => L-Histidinal. L-Histidinol + NAD+ <=> L-Histidinal + NADH + H+ (R03012, EC 1.1.1.23). Catalysed by histidinol dehydrogenase: hisD_[H] (TVNIR_2626).
10. L-Histidinal => L-Histidine. L-Histidinal + H2O + NAD+ <=> L-Histidine + NADH + H+ (R01163, EC 1.1.1.23). Catalysed by histidinol dehydrogenase: hisD_[H].

## Tryptophan biosynthesis, chorismate => tryptophan (module M00023, complete in this genome)
1. Chorismate => Anthranilate. Chorismate + Ammonia <=> Anthranilate + Pyruvate + H2O (R00985, EC 4.1.3.27). Catalysed by anthranilate synthase component I: trpE_[H] (TVNIR_0354); anthranilate synthase component II: trpG_[H] (TVNIR_0358). Alternatively: Chorismate + L-Glutamine <=> Anthranilate + Pyruvate + L-Glutamate (R00986, EC 4.1.3.27). Catalysed by anthranilate synthase component I: trpE_[H]; anthranilate synthase component II: trpG_[H].
2. Anthranilate => N-(5-Phospho-D-ribosyl)anthranilate. N-(5-Phospho-D-ribosyl)anthranilate + Diphosphate <=> Anthranilate + 5-Phospho-alpha-D-ribose 1-diphosphate (R01073, EC 2.4.2.18). Catalysed by anthranilate phosphoribosyltransferase: trpD_[H] (TVNIR_0359).
3. N-(5-Phospho-D-ribosyl)anthranilate <=> 1-(2-Carboxyphenylamino)-1-deoxy-D-ribulose 5-phosphate (R03509, EC 5.3.1.24). Catalysed by phosphoribosylanthranilate isomerase: trpF_[H] (TVNIR_1219).
4. 1-(2-Carboxyphenylamino)-1-deoxy-D-ribulose 5-phosphate => Indoleglycerol phosphate. 1-(2-Carboxyphenylamino)-1-deoxy-D-ribulose 5-phosphate <=> Indoleglycerol phosphate + CO2 + H2O (R03508, EC 4.1.1.48). Catalysed by indole-3-glycerol phosphate synthase: trpC_[H] (TVNIR_0360).
5. Indoleglycerol phosphate => L-Tryptophan. L-Serine + Indoleglycerol phosphate <=> L-Tryptophan + D-Glyceraldehyde 3-phosphate + H2O (R02722, EC 4.2.1.20). Catalysed by tryptophan synthase alpha chain: trpA_[H] (TVNIR_1221); tryptophan synthase beta chain: trpB_[H] (TVNIR_1220), trpB1_[H] (TVNIR_2712).

## Ornithine biosynthesis, glutamate => ornithine (module M00028, complete in this genome)
1. L-Glutamate => N-Acetyl-L-glutamate. Acetyl-CoA + L-Glutamate <=> CoA + N-Acetyl-L-glutamate (R00259, EC 2.3.1.1). Catalysed by glutamate N-acetyltransferase / amino-acid N-acetyltransferase: argJ_[H] (TVNIR_2594); amino-acid N-acetyltransferase: argA_[H] (TVNIR_0449).
2. N-Acetyl-L-glutamate => N-Acetyl-L-glutamate 5-phosphate. ATP + N-Acetyl-L-glutamate <=> ADP + N-Acetyl-L-glutamate 5-phosphate (R02649, EC 2.7.2.8). Catalysed by acetylglutamate kinase: argB_[H] (TVNIR_0390).
3. N-Acetyl-L-glutamate 5-phosphate => N-Acetyl-L-glutamate 5-semialdehyde. N-Acetyl-L-glutamate 5-semialdehyde + Orthophosphate + NADP+ <=> N-Acetyl-L-glutamate 5-phosphate + NADPH + H+ (R03443, EC 1.2.1.38). Catalysed by N-acetyl-gamma-glutamyl-phosphate reductase: argC_[H] (TVNIR_3446).
4. N-Acetyl-L-glutamate 5-semialdehyde => N-Acetylornithine. N-Acetylornithine + 2-Oxoglutarate <=> N-Acetyl-L-glutamate 5-semialdehyde + L-Glutamate (R02283, EC 2.6.1.11). Catalysed by acetylornithine/N-succinyldiaminopimelate aminotransferase: argD_[H] (TVNIR_1281).
5. N-Acetylornithine => L-Ornithine. N-Acetylornithine + H2O <=> Acetate + L-Ornithine (R00669, EC 3.5.1.16). Catalysed by acetylornithine deacetylase: argE_[H] (TVNIR_2009). Alternatively: N-Acetylornithine + L-Glutamate <=> L-Ornithine + N-Acetyl-L-glutamate (R02282, EC 2.3.1.35). Catalysed by glutamate N-acetyltransferase / amino-acid N-acetyltransferase: argJ_[H].

## Glycolysis, core module involving three-carbon compounds (module M00002, complete in this genome)
1. Glycerone phosphate <=> D-Glyceraldehyde 3-phosphate. D-Glyceraldehyde 3-phosphate <=> Glycerone phosphate (R01015, EC 5.3.1.1). Catalysed by triosephosphate isomerase (TIM): tpiA_[H] (TVNIR_3128).
2. D-Glyceraldehyde 3-phosphate <=> 3-Phospho-D-glyceroyl phosphate. D-Glyceraldehyde 3-phosphate + Orthophosphate + NAD+ <=> 3-Phospho-D-glyceroyl phosphate + NADH + H+ (R01061, EC 1.2.1.12). Catalysed by glyceraldehyde 3-phosphate dehydrogenase (phosphorylating): gapA_[H] (TVNIR_0341).
3. 3-Phospho-D-glyceroyl phosphate <=> 3-Phospho-D-glycerate. ATP + 3-Phospho-D-glycerate <=> ADP + 3-Phospho-D-glyceroyl phosphate (R01512, EC 2.7.2.3). Catalysed by phosphoglycerate kinase: pgk_[H] (TVNIR_0342).
4. 3-Phospho-D-glycerate <=> 2-Phospho-D-glycerate. 2-Phospho-D-glycerate <=> 3-Phospho-D-glycerate (R01518, EC 5.4.2.12). Catalysed by 2,3-bisphosphoglycerate-independent phosphoglycerate mutase: gpmI_[H] (TVNIR_3846).
5. 2-Phospho-D-glycerate <=> Phosphoenolpyruvate. 2-Phospho-D-glycerate <=> Phosphoenolpyruvate + H2O (R00658, EC 4.2.1.11). Catalysed by enolase 1/2/3: eno_[H] (TVNIR_1888).
6. Phosphoenolpyruvate => Pyruvate. ATP + Pyruvate <=> ADP + Phosphoenolpyruvate (R00200, EC 2.7.1.40). Catalysed by pyruvate kinase: pykA_[H] (TVNIR_0343), pyk_[H] (TVNIR_0987).

## Citrate cycle, first carbon oxidation, oxaloacetate => 2-oxoglutarate (module M00010, complete in this genome)
1. Oxaloacetate + Acetyl-CoA => Citrate. Citrate + CoA <=> Acetyl-CoA + H2O + Oxaloacetate (R00351, EC 2.3.3.1, 2.3.3.5). Catalysed by citrate synthase: gltA_[H] (TVNIR_1390); 2-methylcitrate synthase: prpC_[H] (TVNIR_3341).
2. Citrate => Isocitrate. Citrate <=> cis-Aconitate + H2O (R01325, EC 4.2.1.3). Catalysed by aconitate hydratase A / 2-methylisocitrate dehydratase: acnA_[H] (TVNIR_1572). Then: Isocitrate <=> cis-Aconitate + H2O (R01900, EC 4.2.1.3). Catalysed by aconitate hydratase A / 2-methylisocitrate dehydratase: acnA_[H]. Alternatively: Citrate <=> Isocitrate (R01324, EC 4.2.1.3). Catalysed by aconitate hydratase A / 2-methylisocitrate dehydratase: acnA_[H].
3. Isocitrate => 2-Oxoglutarate. Isocitrate + NADP+ <=> Oxalosuccinate + NADPH + H+ (R01899, EC 1.1.1.42). Catalysed by isocitrate dehydrogenase: icd_[H] (TVNIR_1576). Then: Oxalosuccinate <=> 2-Oxoglutarate + CO2 (R00268, EC 1.1.1.42). Catalysed by isocitrate dehydrogenase: icd_[H]. Alternatively: Isocitrate + NADP+ <=> 2-Oxoglutarate + CO2 + NADPH + H+ (R00267, EC 1.1.1.42). Catalysed by isocitrate dehydrogenase: icd_[H].

## Proline biosynthesis, glutamate => proline (module M00015, complete in this genome)
1. L-Glutamate => L-Glutamyl 5-phosphate. ATP + L-Glutamate <=> ADP + L-Glutamyl 5-phosphate (R00239, EC 2.7.2.11). Catalysed by glutamate 5-kinase: proB_[H] (TVNIR_0163).
2. L-Glutamyl 5-phosphate => L-Glutamate 5-semialdehyde. L-Glutamate 5-semialdehyde + Orthophosphate + NADP+ <=> L-Glutamyl 5-phosphate + NADPH + H+ (R03313, EC 1.2.1.41). Catalysed by glutamate-5-semialdehyde dehydrogenase: proA_[H] (TVNIR_2521).
3. L-Glutamate 5-semialdehyde => (S)-1-Pyrroline-5-carboxylate. L-Glutamate 5-semialdehyde <=> (S)-1-Pyrroline-5-carboxylate + H2O (R03314). Non-enzymatic.
4. (S)-1-Pyrroline-5-carboxylate => L-Proline. L-Proline + NADP+ <=> (S)-1-Pyrroline-5-carboxylate + NADPH + H+ (R01251, EC 1.5.1.2). Catalysed by pyrroline-5-carboxylate reductase: proC_[H] (TVNIR_0297).

## Arginine biosynthesis, ornithine => arginine (module M00844, complete in this genome)
1. Carbamoyl phosphate + L-Ornithine => L-Citrulline. Carbamoyl phosphate + L-Ornithine <=> Orthophosphate + L-Citrulline (R01398, EC 2.1.3.3). Catalysed by ornithine carbamoyltransferase: argF_[H] (TVNIR_1280).
2. L-Citrulline + L-Aspartate => N-(L-Arginino)succinate. ATP + L-Citrulline + L-Aspartate <=> AMP + Diphosphate + N-(L-Arginino)succinate (R01954, EC 6.3.4.5). Catalysed by argininosuccinate synthase: argG_[H] (TVNIR_2656).
3. N-(L-Arginino)succinate => L-Arginine + Fumarate. N-(L-Arginino)succinate <=> Fumarate + L-Arginine (R01086, EC 4.3.2.1). Catalysed by argininosuccinate lyase: argH_[H] (TVNIR_3830).

## Lysine biosynthesis, succinyl-DAP pathway, aspartate => lysine (module M00016, partly present)
1. L-Aspartate => 4-Phospho-L-aspartate. ATP + L-Aspartate <=> ADP + 4-Phospho-L-aspartate (R00480, EC 2.7.2.4). Catalysed by aspartate kinase: lysC_[H] (TVNIR_1456).
2. 4-Phospho-L-aspartate => L-Aspartate 4-semialdehyde. L-Aspartate 4-semialdehyde + Orthophosphate + NADP+ <=> 4-Phospho-L-aspartate + NADPH + H+ (R02291, EC 1.2.1.11). Catalysed by aspartate-semialdehyde dehydrogenase: asd_[H] (TVNIR_1214).
3. L-Aspartate 4-semialdehyde => (2S,4S)-4-Hydroxy-2,3,4,5-tetrahydrodipicolinate. L-Aspartate 4-semialdehyde + Pyruvate <=> (2S,4S)-4-Hydroxy-2,3,4,5-tetrahydrodipicolinate + H2O (R10147, EC 4.3.3.7). Catalysed by 4-hydroxy-tetrahydrodipicolinate synthase: dapA_[H] (TVNIR_3439).
4. (2S,4S)-4-Hydroxy-2,3,4,5-tetrahydrodipicolinate => 2,3,4,5-Tetrahydrodipicolinate. 2,3,4,5-Tetrahydrodipicolinate + NAD+ + H2O <=> (2S,4S)-4-Hydroxy-2,3,4,5-tetrahydrodipicolinate + NADH + H+ (R04198, EC 1.17.1.8). Catalysed by 4-hydroxy-tetrahydrodipicolinate reductase: dapB_[H] (TVNIR_3138). Alternatively: 2,3,4,5-Tetrahydrodipicolinate + NADP+ + H2O <=> (2S,4S)-4-Hydroxy-2,3,4,5-tetrahydrodipicolinate + NADPH + H+ (R04199, EC 1.17.1.8). Catalysed by 4-hydroxy-tetrahydrodipicolinate reductase: dapB_[H].
5. 2,3,4,5-Tetrahydrodipicolinate => N-Succinyl-2-L-amino-6-oxoheptanedioate. Succinyl-CoA + 2,3,4,5-Tetrahydrodipicolinate + H2O <=> CoA + N-Succinyl-2-L-amino-6-oxoheptanedioate (R04365, EC 2.3.1.117). Catalysed by 2,3,4,5-tetrahydropyridine-2,6-dicarboxylate N-succinyltransferase: dapD_[H] (TVNIR_1846).
6. N-Succinyl-2-L-amino-6-oxoheptanedioate => N-Succinyl-LL-2,6-diaminoheptanedioate. N-Succinyl-LL-2,6-diaminoheptanedioate + 2-Oxoglutarate <=> N-Succinyl-2-L-amino-6-oxoheptanedioate + L-Glutamate (R04475, EC 2.6.1.17). Catalysed by acetylornithine/N-succinyldiaminopimelate aminotransferase: argD_[H].
7. N-Succinyl-LL-2,6-diaminoheptanedioate => LL-2,6-Diaminoheptanedioate. Reaction R02734. No gene is listed for this step.
8. LL-2,6-Diaminoheptanedioate <=> meso-2,6-Diaminoheptanedioate (R02735, EC 5.1.1.7). Catalysed by diaminopimelate epimerase: dapF_[H] (TVNIR_0081).
9. meso-2,6-Diaminoheptanedioate => L-Lysine. meso-2,6-Diaminoheptanedioate <=> L-Lysine + CO2 (R00451, EC 4.1.1.20). Catalysed by diaminopimelate decarboxylase: lysA_[H] (TVNIR_0079).

## Methionine biosynthesis, aspartate => homoserine => methionine (module M00017, partly present)
1. L-Aspartate => 4-Phospho-L-aspartate. Reaction R00480 (lysC_[H]), as in step 1 of module M00016.
2. 4-Phospho-L-aspartate => L-Aspartate 4-semialdehyde. Reaction R02291 (asd_[H]), as in step 2 of module M00016.
3. L-Aspartate 4-semialdehyde => L-Homoserine. L-Homoserine + NAD+ <=> L-Aspartate 4-semialdehyde + NADH + H+ (R01773, EC 1.1.1.3). Catalysed by homoserine dehydrogenase: hom_[H] (TVNIR_2952). Alternatively: L-Homoserine + NADP+ <=> L-Aspartate 4-semialdehyde + NADPH + H+ (R01775, EC 1.1.1.3). Catalysed by homoserine dehydrogenase: hom_[H].
4. L-Homoserine => O-Succinyl-L-homoserine. Succinyl-CoA + L-Homoserine <=> CoA + O-Succinyl-L-homoserine (R01777, EC 2.3.1.46). Catalysed by homoserine O-succinyltransferase/O-acetyltransferase: metA_[H] (TVNIR_3633).
5. O-Succinyl-L-homoserine => L-Cystathionine. O-Succinyl-L-homoserine + L-Cysteine <=> L-Cystathionine + Succinate (R03260, EC 2.5.1.48). Catalysed by cystathionine gamma-synthase: TVNIR_1701.
6. From the product of step 3: L-Homoserine => O-Phospho-L-homoserine. Reaction R01771. No gene is listed for this step.
7. O-Phospho-L-homoserine => L-Cystathionine. Reaction R13363. No gene is listed for this step.
8. L-Cystathionine => L-Homocysteine. Reaction R01286. No gene is listed for this step.
9. L-Homocysteine => L-Methionine. 5-Methyltetrahydrofolate + L-Homocysteine <=> Tetrahydrofolate + L-Methionine (R00946, EC 2.1.1.13). Catalysed by 5-methyltetrahydrofolate--homocysteine methyltransferase: metH_[H] (TVNIR_0239). Alternatively: 5-Methyltetrahydropteroyltri-L-glutamate + L-Homocysteine <=> Tetrahydropteroyltri-L-glutamate + L-Methionine (R04405, EC 2.1.1.14). Catalysed by 5-methyltetrahydropteroyltriglutamate--homocysteine methyltransferase: metE_[H] (TVNIR_3003).

## Shikimate pathway, phosphoenolpyruvate + erythrose-4P => chorismate (module M00022, partly present)
1. Phosphoenolpyruvate + D-Erythrose 4-phosphate => 2-Dehydro-3-deoxy-D-arabino-heptonate 7-phosphate. Phosphoenolpyruvate + D-Erythrose 4-phosphate + H2O <=> 2-Dehydro-3-deoxy-D-arabino-heptonate 7-phosphate + Orthophosphate (R01826, EC 2.5.1.54). Catalysed by 3-deoxy-7-phosphoheptulonate synthase: aroG_[H] (TVNIR_2627).
2. 2-Dehydro-3-deoxy-D-arabino-heptonate 7-phosphate => 3-Dehydroquinate. 2-Dehydro-3-deoxy-D-arabino-heptonate 7-phosphate <=> 3-Dehydroquinate + Orthophosphate (R03083, EC 4.2.3.4). Catalysed by 3-dehydroquinate synthase: aroB_[H] (TVNIR_3479).
3. 3-Dehydroquinate => 3-Dehydroshikimate. Reaction R03084. No gene is listed for this step.
4. 3-Dehydroshikimate => Shikimate. Shikimate + NADP+ <=> 3-Dehydroshikimate + NADPH + H+ (R02413, EC 1.1.1.25). Catalysed by shikimate dehydrogenase: aroE_[H] (TVNIR_0408).
5. Shikimate => Shikimate 3-phosphate. ATP + Shikimate <=> ADP + Shikimate 3-phosphate (R02412, EC 2.7.1.71). Catalysed by shikimate kinase: aroK_[H] (TVNIR_3465).
6. Shikimate 3-phosphate => 5-O-(1-Carboxyvinyl)-3-phosphoshikimate. Phosphoenolpyruvate + Shikimate 3-phosphate <=> Orthophosphate + 5-O-(1-Carboxyvinyl)-3-phosphoshikimate (R03460, EC 2.5.1.19). Catalysed by 3-phosphoshikimate 1-carboxyvinyltransferase: aroA_[H] (TVNIR_1808).
7. 5-O-(1-Carboxyvinyl)-3-phosphoshikimate => Chorismate. 5-O-(1-Carboxyvinyl)-3-phosphoshikimate <=> Chorismate + Orthophosphate (R01714, EC 4.2.3.5). Catalysed by chorismate synthase: aroC_[H] (TVNIR_3140).

## Pentose phosphate pathway, non-oxidative phase, fructose-6P => ribose-5P (module M00007, partly present)
1. D-Fructose 6-phosphate + D-Glyceraldehyde 3-phosphate <=> D-Erythrose 4-phosphate + D-Xylulose 5-phosphate (R01067, EC 2.2.1.1). Catalysed by transketolase: tktA_[H] (TVNIR_0340).
2. D-Erythrose 4-phosphate + D-Fructose 6-phosphate <=> Sedoheptulose 7-phosphate + D-Glyceraldehyde 3-phosphate. Reaction R08575. No gene is listed for this step.
3. Sedoheptulose 7-phosphate + D-Glyceraldehyde 3-phosphate <=> D-Ribose 5-phosphate + D-Xylulose 5-phosphate (R01641, EC 2.2.1.1). Catalysed by transketolase: tktA_[H].
4. D-Xylulose 5-phosphate <=> D-Ribulose 5-phosphate. D-Ribulose 5-phosphate <=> D-Xylulose 5-phosphate (R01529, EC 5.1.3.1). Catalysed by ribulose-phosphate 3-epimerase: rpe_[H] (TVNIR_0352).
5. D-Ribulose 5-phosphate <=> D-Ribose 5-phosphate. D-Ribose 5-phosphate <=> D-Ribulose 5-phosphate (R01056, EC 5.3.1.6). Catalysed by ribose 5-phosphate isomerase A: rpiA_[H] (TVNIR_1039).

## Tyrosine biosynthesis, chorismate => HPP => tyrosine (module M00025, partly present)
1. Chorismate <=> Prephenate (R01715, EC 5.4.99.5). Catalysed by chorismate mutase / prephenate dehydratase: pheA_[H] (TVNIR_1811).
2. Prephenate => 3-(4-Hydroxyphenyl)pyruvate. Prephenate + NAD+ <=> 3-(4-Hydroxyphenyl)pyruvate + CO2 + NADH + H+ (R01728, EC 1.3.1.12). Catalysed by prephenate dehydrogenase: tyrC_[H] (TVNIR_1809).
3. 3-(4-Hydroxyphenyl)pyruvate => L-Tyrosine. L-Tyrosine + 2-Oxoglutarate <=> 3-(4-Hydroxyphenyl)pyruvate + L-Glutamate (R00734, EC 2.6.1.1, 2.6.1.9). Catalysed by aspartate aminotransferase: aatB_[H] (TVNIR_1611); histidinol-phosphate aminotransferase: TVNIR_1810, hisC2_[H].

## Isoleucine biosynthesis, pyruvate => 2-oxobutanoate (module M00535, partly present)
1. Pyruvate => (R)-2-Methylmalate. Reaction R07399. No gene is listed for this step.
2. (R)-2-Methylmalate => 2-Methylmaleate. (R)-2-Methylmalate <=> 2-Methylmaleate + H2O (R03896, EC 4.2.1.35). Catalysed by 3-isopropylmalate/(R)-2-methylmalate dehydratase large subunit: leuC_[H] (TVNIR_1211); 3-isopropylmalate/(R)-2-methylmalate dehydratase small subunit: leuD_[H] (TVNIR_1212).
3. 2-Methylmaleate => D-erythro-3-Methylmalate. 2-Methylmaleate + H2O <=> D-erythro-3-Methylmalate (R03898, EC 4.2.1.35). Catalysed by 3-isopropylmalate/(R)-2-methylmalate dehydratase large subunit: leuC_[H]; 3-isopropylmalate/(R)-2-methylmalate dehydratase small subunit: leuD_[H].
4. D-erythro-3-Methylmalate => 2-Oxobutanoate. 2-Oxobutanoate + CO2 + NADH + H+ <=> D-erythro-3-Methylmalate + NAD+ (R00994, EC 1.1.1.85). Catalysed by 3-isopropylmalate dehydrogenase: leuB_[H] (TVNIR_1213).

## Serine biosynthesis, glycerate-3P => serine (module M00020, partly present)
1. 3-Phospho-D-glycerate <=> 3-Phosphonooxypyruvate. 3-Phospho-D-glycerate + NAD+ <=> 3-Phosphonooxypyruvate + NADH + H+ (R01513, EC 1.1.1.95). Catalysed by D-3-phosphoglycerate dehydrogenase / 2-oxoglutarate reductase: serA_[H] (TVNIR_1812).
2. 3-Phosphonooxypyruvate <=> O-Phospho-L-serine. O-Phospho-L-serine + 2-Oxoglutarate <=> 3-Phosphonooxypyruvate + L-Glutamate (R04173, EC 2.6.1.52). Catalysed by phosphoserine aminotransferase: serC_[H] (TVNIR_1813).
3. O-Phospho-L-serine => L-Serine. Reaction R00582. No gene is listed for this step.

## Formaldehyde assimilation, ribulose monophosphate pathway (module M00345, partly present)
1. D-Ribulose 5-phosphate + Formaldehyde <=> D-arabino-Hex-3-ulose 6-phosphate. Reaction R05338. No gene is listed for this step.
2. D-arabino-Hex-3-ulose 6-phosphate <=> D-Fructose 6-phosphate. Reaction R05339. No gene is listed for this step.
3. D-Fructose 6-phosphate <=> D-Fructose 1,6-bisphosphate. ATP + D-Fructose 6-phosphate <=> ADP + D-Fructose 1,6-bisphosphate (R00756, EC 2.7.1.11). Catalysed by ATP-dependent phosphofructokinase / diphosphate-dependent phosphofructokinase: pfp_[H] (TVNIR_3623), pfkA_[H] (TVNIR_3771).
4. D-Fructose 1,6-bisphosphate <=> D-Glyceraldehyde 3-phosphate. D-Fructose 1,6-bisphosphate <=> Glycerone phosphate + D-Glyceraldehyde 3-phosphate (R01068, EC 4.1.2.13). Catalysed by fructose-bisphosphate aldolase, class I: TVNIR_3070; fructose-bisphosphate aldolase, class II: fba_[H] (TVNIR_0344).

## Further reactions
* N-Acetyl-L-citrulline => L-Citrulline. N-Acetyl-L-citrulline + H2O <=> Acetate + L-Citrulline (R09107, EC 3.5.1.16). Catalysed by acetylornithine deacetylase: argE_[H].
* L-Threonine => 2-Oxobutanoate. L-Threonine <=> 2-Oxobutanoate + Ammonia (R00996, EC 4.3.1.19). Catalysed by threonine dehydratase: ilvA_[H] (TVNIR_1040).
* L-Methionine => S-Adenosyl-L-methionine. Orthophosphate + Diphosphate + S-Adenosyl-L-methionine <=> ATP + L-Methionine + H2O (R00177, EC 2.5.1.6). Catalysed by S-adenosylmethionine synthetase: metK_[H] (TVNIR_0236), TVNIR_0339, TVNIR_1835.
* O-Phospho-L-homoserine => L-Threonine. O-Phospho-L-homoserine + H2O <=> L-Threonine + Orthophosphate (R01466, EC 4.2.3.1). Catalysed by threonine synthase: thrC_[H] (TVNIR_2951).
* Prephenate => Phenylpyruvate. Prephenate <=> Phenylpyruvate + H2O + CO2 (R01373, EC 4.2.1.51). Catalysed by chorismate mutase / prephenate dehydratase: pheA_[H].
* Phenylpyruvate => L-Phenylalanine. L-Phenylalanine + 2-Oxoglutarate <=> Phenylpyruvate + L-Glutamate (R00694, EC 2.6.1.1, 2.6.1.9). Catalysed by aspartate aminotransferase: aatB_[H]; histidinol-phosphate aminotransferase: TVNIR_1810, hisC2_[H].
* L-Arogenate => L-Phenylalanine. L-Arogenate <=> L-Phenylalanine + H2O + CO2 (R00691, EC 4.2.1.51). Catalysed by chorismate mutase / prephenate dehydratase: pheA_[H].
* L-Serine => O-Acetyl-L-serine. L-Serine + Acetyl-CoA <=> O-Acetyl-L-serine + CoA (R00586, EC 2.3.1.30). Catalysed by serine O-acetyltransferase: cysE_[H] (TVNIR_0870).
* D-Ribose 5-phosphate => 5-Phospho-alpha-D-ribose 1-diphosphate. ATP + D-Ribose 5-phosphate <=> AMP + 5-Phospho-alpha-D-ribose 1-diphosphate (R01049, EC 2.7.6.1). Catalysed by ribose-phosphate pyrophosphokinase: prs_[H] (TVNIR_2673).
* Pyruvate => Oxaloacetate. ATP + Pyruvate + HCO3- <=> ADP + Orthophosphate + Oxaloacetate (R00344, EC 6.4.1.1). Catalysed by pyruvate carboxylase subunit A: TVNIR_1371; pyruvate carboxylase subunit B: oadA_[H] (TVNIR_1370).
* 3-Methyl-2-oxobutanoic acid => alpha-Isopropylmalate. alpha-Isopropylmalate + CoA <=> Acetyl-CoA + 3-Methyl-2-oxobutanoic acid + H2O (R01213, EC 2.3.3.13). Catalysed by 2-isopropylmalate synthase: TVNIR_1210, TVNIR_3220.
* alpha-Isopropylmalate => (2R,3S)-3-Isopropylmalate. (2R,3S)-3-Isopropylmalate <=> alpha-Isopropylmalate (R10170, EC 4.2.1.33). Catalysed by 3-isopropylmalate/(R)-2-methylmalate dehydratase large subunit: leuC_[H]; 3-isopropylmalate/(R)-2-methylmalate dehydratase small subunit: leuD_[H].
* (2R,3S)-3-Isopropylmalate => 4-Methyl-2-oxopentanoate. (2R,3S)-3-Isopropylmalate + NAD+ <=> 4-Methyl-2-oxopentanoate + CO2 + NADH + H+ (R10052, EC 1.1.1.85). Catalysed by 3-isopropylmalate dehydrogenase: leuB_[H].
* L-Aspartate <=> Oxaloacetate. L-Aspartate + 2-Oxoglutarate <=> Oxaloacetate + L-Glutamate (R00355, EC 2.6.1.1). Catalysed by aspartate aminotransferase: aatB_[H].
* L-Aspartate => L-Asparagine. ATP + L-Aspartate + L-Glutamine + H2O <=> AMP + Diphosphate + L-Asparagine + L-Glutamate (R00578, EC 6.3.5.4). Catalysed by asparagine synthase (glutamine-hydrolysing): asnO_[H] (TVNIR_1205), asnB_[H] (TVNIR_3749).
* L-Glutamate => L-Glutamine. ATP + L-Glutamate + Ammonia <=> ADP + Orthophosphate + L-Glutamine (R00253, EC 6.3.1.2). Catalysed by glutamine synthetase: glnA_[H] (TVNIR_3638).
* L-Glutamine => L-Glutamate. 2 L-Glutamate + NADP+ <=> L-Glutamine + 2-Oxoglutarate + NADPH + H+ (R00114, EC 1.4.1.13). Catalysed by glutamate synthase (NADPH) large chain: TVNIR_0613, TVNIR_1549; glutamate synthase (NADPH) small chain: TVNIR_0614, TVNIR_1548.
* Glycine <=> L-Serine. 5,10-Methylenetetrahydrofolate + Glycine + H2O <=> Tetrahydrofolate + L-Serine (R00945, EC 2.1.2.1). Catalysed by glycine hydroxymethyltransferase: glyA_[H] (TVNIR_2878).
* L-Serine => Pyruvate. L-Serine <=> Pyruvate + Ammonia (R00220, EC 4.3.1.19). Catalysed by threonine dehydratase: ilvA_[H].
* (S)-1-Pyrroline-5-carboxylate => L-Proline. L-Proline + NAD+ <=> (S)-1-Pyrroline-5-carboxylate + NADH + H+ (R01248, EC 1.5.1.2). Catalysed by pyrroline-5-carboxylate reductase: proC_[H].
* O-Acetyl-L-serine => S-Sulfo-L-cysteine. O-Acetyl-L-serine + Thiosulfate <=> S-Sulfo-L-cysteine + Acetate (R03132, EC 2.5.1.144). Catalysed by S-sulfo-L-cysteine synthase (O-acetyl-L-serine-dependent): cysM_[H] (TVNIR_0833).
* L-Histidinol => L-Histidine. L-Histidinol + 2 NAD+ + H2O <=> L-Histidine + 2 NADH + 2 H+ (R01158, EC 1.1.1.23). Catalysed by histidinol dehydrogenase: hisD_[H].
* L-Leucine <=> 4-Methyl-2-oxopentanoate. L-Leucine + 2-Oxoglutarate <=> 4-Methyl-2-oxopentanoate + L-Glutamate (R01090, EC 2.6.1.42). Catalysed by branched-chain amino acid aminotransferase: ilvE_[H].

## Modules complete in this genome
* Valine/isoleucine biosynthesis, pyruvate => valine / 2-oxobutanoate => isoleucine (M00019)
* Tryptophan biosynthesis, chorismate => tryptophan (M00023)
* Histidine biosynthesis, PRPP => histidine (M00026)
* Ornithine biosynthesis, glutamate => ornithine (M00028)
* Citrate cycle, first carbon oxidation, oxaloacetate => 2-oxoglutarate (M00010)
* Glycolysis, core module involving three-carbon compounds (M00002)
* PRPP biosynthesis, ribose-5P => PRPP (M00005)
* Proline biosynthesis, glutamate => proline (M00015)
* Isoleucine biosynthesis, threonine => 2-oxobutanoate => isoleucine (M00570)
* Leucine biosynthesis, 2-oxoisovalerate => 2-oxoisocaproate (M00432)
* Arginine biosynthesis, ornithine => arginine (M00844)
